One subsystem of Path2Models BMID000000140591, a genome-scale metabolic model of Liberibacter solanacearum (strain CLso-ZC1): 13 reactions and 20 genes.
The model assigns no subsystems; reactions are grouped by the KEGG pathway of their KEGG reaction, so a group may be only a fragment of its pathway. Arrows are two-way because the pipeline did not curate directions.

1. CDP-diacylglycerol:L-serine 3-phosphatidyltransferase, EC 2.7.8.8
   H(+) + CMP + 3-sn-phosphatidyl-L-serine <-> a CDP-diacylglycerol + L-serine  (intracellular)
   Genes: pssA or MetaCyc_GHHM_22_MONOMER
   KEGG R01800

2. CDP-diacylglycerol:choline O-phosphatidyltransferase, EC 2.7.8.24
   H(+) + a 1,2-diacyl-sn-glycero-3-phosphocholine + CMP <-> a CDP-diacylglycerol + choline  (intracellular)
   Genes: CKC_RS04770 or MetaCyc_GHHM_1031_MONOMER
   KEGG R05794

3. CTP:phosphatidate cytidyltransferase, EC 2.7.7.41
   H(+) + diphosphate(3-) + a CDP-diacylglycerol <-> H(+) + a 1,2-diacylglycerol-3-phosphate + CTP(3-)  (intracellular)
   Genes: CKC_RS01155 or MetaCyc_GHHM_247_MONOMER
   KEGG R01799

4. acyl-CoA:1-acyl-sn-glycerol-3-phosphate 2-O-acyltransferase, EC 2.3.1.51
   a 1,2-diacylglycerol-3-phosphate + CoA <-> 1-acyl-sn-glycerol 3-phosphate + acyl-CoA  (intracellular)
   Genes: CKC_RS00115 or MetaCyc_GHHM_24_MONOMER
   KEGG R02241

5. acyl-CoA:sn-glycerol-3-phosphate 1-O-acyltransferase, EC 2.3.1.15
   CoA + 1-acyl-sn-glycerol 3-phosphate <-> acyl-CoA + sn-glycerol 3-phosphate(2-)  (intracellular)
   Genes: plsY or plsX or MetaCyc_GHHM_547_MONOMER or MetaCyc_GHHM_589_MONOMER
   KEGG R00851

6. sn-Glycerol-3-phosphate:NAD+ 2-oxidoreductase, EC 1.1.1.261, 1.1.1.8, 1.1.1.94
   H(+) + NADH(2-) + glycerone phosphate <-> sn-glycerol 3-phosphate(2-) + NAD(+)  (intracellular)
   Genes: CKC_RS03080
   KEGG R00842

7. sn-Glycerol-3-phosphate:NADP+ 2-oxidoreductase, EC 1.1.1.261, 1.1.1.94
   H(+) + NADPH + glycerone phosphate <-> NADP(+) + sn-glycerol 3-phosphate(2-)  (intracellular)
   Genes: CKC_RS03080 or MetaCyc_GHHM_660_MONOMER
   KEGG R00844

8. CDP-diacylglycerol:sn-glycerol-3-phosphate 3-phosphatidyltransferase, EC 2.7.8.5
   H(+) + CMP + 3-(3-sn-phosphatidyl)-sn-glycerol 1-phosphate <-> a CDP-diacylglycerol + sn-glycerol 3-phosphate(2-)  (intracellular)
   Genes: pgsA or MetaCyc_GHHM_51_MONOMER
   KEGG R01801

9. Phosphatidylglycerophosphate phosphohydrolase, EC 3.1.3.27
   H2O + 3-(3-sn-phosphatidyl)-sn-glycerol 1-phosphate <-> sn-glycerol 3-phosphate(2-) + phosphate  (intracellular)
   KEGG R02029

10. L-1-phosphatidylethanolamine:L-serine phosphatidyltransferase, EC 2.7.8.29
   ethanolamine + 3-sn-phosphatidyl-L-serine <-> sn-glycero-3-phosphoethanolamine zwitterion + L-serine  (intracellular)
   Genes: CKC_RS00100
   KEGG R07376

11. Phsophatidyl-L-serine carboxy-lyase, EC 4.1.1.65
   H(+) + 3-sn-phosphatidyl-L-serine <-> CO(2) + sn-glycero-3-phosphoethanolamine zwitterion  (intracellular)
   Genes: CKC_RS00100 or MetaCyc_GHHM_21_MONOMER
   KEGG R02055

12. R02744, EC 3.1.1.5
   H2O + 2-acylglycerophosphocholine <-> H(+) + L-alpha-glycerophosphocholine + fatty acid anion  (intracellular)
   Genes: MetaCyc_GHHM_1135_MONOMER
   KEGG R02744, R02747

13. Geranylgeranyl diphosphate:sn-glyceryl phosphate geranylgeranyltransferase, EC 2.5.1.41
   diphosphate(3-) + sn-3-O-(geranylgeranyl)glycerol 1-phosphate(2-) <-> sn-glycerol 1-phosphate(2-) + Geranylgeranyl diphosphate  (intracellular)
   Genes: MetaCyc_GHHM_914_MONOMER
   KEGG R04158

Genes: pssA, MetaCyc_GHHM_22_MONOMER, CKC_RS00115, MetaCyc_GHHM_24_MONOMER, plsY, plsX, MetaCyc_GHHM_547_MONOMER, MetaCyc_GHHM_589_MONOMER, CKC_RS04770, MetaCyc_GHHM_1031_MONOMER, CKC_RS03080, MetaCyc_GHHM_660_MONOMER, CKC_RS01155, MetaCyc_GHHM_247_MONOMER, CKC_RS00100, MetaCyc_GHHM_21_MONOMER, pgsA, MetaCyc_GHHM_51_MONOMER, MetaCyc_GHHM_1135_MONOMER, MetaCyc_GHHM_914_MONOMER

Subsystem: Glycerophospholipid metabolism